A KEGG organism pathway
Organism: Methylococcus mesophilus (Prokaryotes > Bacteria > other Gammaproteobacteria > Methylococcus) (part 3 of 7)
Projected from a reference pathway through KEGG orthologs, so not all of it need apply to this organism.

## Reaction sequence 29
4. 10-Formyltetrahydrofolate <=> Tetrahydrofolate. Tetrahydrofolate + Formate + ATP <=> ADP + Orthophosphate + 10-Formyltetrahydrofolate (R00943, EC 6.3.4.3). Catalysed by formate--tetrahydrofolate ligase: OOT43_19430.

## Reaction sequence 30
1. D-Ribulose 5-phosphate + Formaldehyde <=> D-arabino-Hex-3-ulose 6-phosphate (R05338, EC 4.1.2.43). Catalysed by 3-hexulose-6-phosphate synthase: hxlA (OOT43_13075); 3-hexulose-6-phosphate synthase / 6-phospho-3-hexuloisomerase: hxlA (OOT43_14695).
2. D-arabino-Hex-3-ulose 6-phosphate <=> D-Fructose 6-phosphate (R05339, EC 5.3.1.27). Catalysed by 6-phospho-3-hexuloisomerase: hxlB (OOT43_13070), hxlB (OOT43_13100); 3-hexulose-6-phosphate synthase / 6-phospho-3-hexuloisomerase: hxlA.
3. D-Fructose 6-phosphate <=> D-Fructose 1,6-bisphosphate. Reaction R00756 (OOT43_03730), as in step 3 of reaction sequence 8.
4. D-Fructose 1,6-bisphosphate <=> D-Glyceraldehyde 3-phosphate. Reaction R01068 (fba), as in step 4 of reaction sequence 8.

## Reaction sequence 31
1. beta-D-Glucose 6-phosphate <=> D-Glucono-1,5-lactone 6-phosphate. Reaction R02736 (zwf), as in step 1 of reaction sequence 3.
2. D-Glucono-1,5-lactone 6-phosphate <=> 6-Phospho-D-gluconate. Reaction R02035 (pgl), as in step 2 of reaction sequence 3.
3. 6-Phospho-D-gluconate <=> 2-Dehydro-3-deoxy-6-phospho-D-gluconate. 6-Phospho-D-gluconate <=> 2-Dehydro-3-deoxy-6-phospho-D-gluconate + H2O (R02036, EC 4.2.1.12). Catalysed by phosphogluconate dehydratase: edd (OOT43_12615).
4. 2-Dehydro-3-deoxy-6-phospho-D-gluconate <=> D-Glyceraldehyde 3-phosphate + Pyruvate (R05605, EC 4.1.2.14). Catalysed by 2-dehydro-3-deoxyphosphogluconate aldolase / (4S)-4-hydroxy-2-oxoglutarate aldolase: OOT43_12610.

## Reaction sequence 32
1. Sulfate <=> Adenylyl sulfate. ATP + Sulfate <=> Diphosphate + Adenylyl sulfate (R00529, EC 2.7.7.4). Catalysed by sulfate adenylyltransferase subunit 1: cysN (OOT43_06200), cysN (OOT43_15690); sulfate adenylyltransferase subunit 2: cysD (OOT43_06195), cysD (OOT43_15685).
2. Adenylyl sulfate <=> 3'-Phosphoadenylyl sulfate. ATP + Adenylyl sulfate <=> ADP + 3'-Phosphoadenylyl sulfate (R00509, EC 2.7.1.25). Catalysed by adenylylsulfate kinase: cysC (OOT43_19595).
3. 3'-Phosphoadenylyl sulfate <=> Sulfite. Thioredoxin + 3'-Phosphoadenylyl sulfate <=> Thioredoxin disulfide + Sulfite + Adenosine 3',5'-bisphosphate (R02021, EC 1.8.4.8). Catalysed by phosphoadenosine phosphosulfate reductase: OOT43_08025.
4. Sulfite <=> Hydrogen sulfide. Hydrogen sulfide + 3 NADP+ + 3 H2O <=> Sulfite + 3 NADPH + 3 H+ (R00858, EC 1.8.1.2). Catalysed by sulfite reductase (NADPH) flavoprotein alpha-component: OOT43_09840; sulfite reductase (NADPH) hemoprotein beta-component: OOT43_05910.

## Reaction sequence 33
1. 3-Methyl-2-oxobutanoic acid + Acetyl-CoA <=> alpha-Isopropylmalate. alpha-Isopropylmalate + CoA <=> Acetyl-CoA + 3-Methyl-2-oxobutanoic acid + H2O (R01213, EC 2.3.3.13). Catalysed by 2-isopropylmalate synthase: OOT43_17275, leuA (OOT43_17785).
2. alpha-Isopropylmalate => (2R,3S)-3-Isopropylmalate. alpha-Isopropylmalate <=> 2-Isopropylmaleate + H2O (R03968, EC 4.2.1.33). Catalysed by 3-isopropylmalate/(R)-2-methylmalate dehydratase large subunit: leuC (OOT43_05940); 3-isopropylmalate/(R)-2-methylmalate dehydratase small subunit: leuD (OOT43_05935). Then: (2R,3S)-3-Isopropylmalate <=> 2-Isopropylmaleate + H2O (R04001, EC 4.2.1.33). Catalysed by 3-isopropylmalate/(R)-2-methylmalate dehydratase large subunit: leuC; 3-isopropylmalate/(R)-2-methylmalate dehydratase small subunit: leuD.
3. (2R,3S)-3-Isopropylmalate <=> 4-Methyl-2-oxopentanoate. (2R,3S)-3-Isopropylmalate + NAD+ <=> (2S)-2-Isopropyl-3-oxosuccinate + NADH + H+ (R04426, EC 1.1.1.85). Catalysed by 3-isopropylmalate dehydrogenase: leuB (OOT43_05930). Then: 4-Methyl-2-oxopentanoate + CO2 <=> (2S)-2-Isopropyl-3-oxosuccinate (R01652). Non-enzymatic.

## Reaction sequence 34 (genes listed for only part of it)
1. Acetyl-CoA <=> Malonyl-CoA. ATP + Acetyl-CoA + HCO3- <=> ADP + Orthophosphate + Malonyl-CoA (R00742, EC 6.4.1.2). Catalysed by acetyl-CoA carboxylase, biotin carboxylase subunit: accC (OOT43_18140); acetyl-CoA carboxylase carboxyl transferase subunit alpha: OOT43_00455; acetyl-CoA carboxylase carboxyl transferase subunit beta: accD (OOT43_08175); acetyl-CoA carboxylase biotin carboxyl carrier protein: accB (OOT43_18135).
2. Malonyl-CoA <=> Malonyl-[acyl-carrier protein]. Malonyl-CoA + Acyl-carrier protein <=> CoA + Malonyl-[acyl-carrier protein] (R01626, EC 2.3.1.39). Catalysed by [acyl-carrier-protein] S-malonyltransferase: fabD (OOT43_05620).
3. From the substrate of step 1: Acetyl-CoA <=> Acetyl-[acyl-carrier protein]. Reaction R01624. No gene is listed for this step.
4. Acetyl-[acyl-carrier protein] + Malonyl-[acyl-carrier protein] <=> Acetoacetyl-[acp]. Reaction R04355 (OOT43_05035, fabB, fabF), as in step 1 of reaction sequence 1.
- Alternative to steps 3-4: Acetyl-CoA + Malonyl-[acyl-carrier protein] <=> Acetoacetyl-[acp]. Acetyl-CoA + Malonyl-[acyl-carrier protein] <=> Acetoacetyl-[acp] + CoA + CO2 (R10707, EC 2.3.1.180). Catalysed by 3-oxoacyl-[acyl-carrier-protein] synthase III: OOT43_05625.

## Reaction sequence 35
1. Pyruvate + Thiamin diphosphate => 2-(alpha-Hydroxyethyl)thiamine diphosphate. Pyruvate + Thiamin diphosphate <=> 2-(alpha-Hydroxyethyl)thiamine diphosphate + CO2 (R00014, EC 1.2.4.1, 2.2.1.6). Catalysed by pyruvate dehydrogenase E1 component: aceE (OOT43_13550); acetolactate synthase I/II/III large subunit: alsS, OOT43_17295; acetolactate synthase I/III small subunit: ilvN.
2. 2-(alpha-Hydroxyethyl)thiamine diphosphate + Enzyme N6-(lipoyl)lysine <=> [Dihydrolipoyllysine-residue acetyltransferase] S-acetyldihydrolipoyllysine + Thiamin diphosphate (R03270, EC 1.2.4.1). Catalysed by pyruvate dehydrogenase E1 component: aceE.
3. [Dihydrolipoyllysine-residue acetyltransferase] S-acetyldihydrolipoyllysine => Acetyl-CoA + Enzyme N6-(dihydrolipoyl)lysine. Acetyl-CoA + Enzyme N6-(dihydrolipoyl)lysine <=> CoA + [Dihydrolipoyllysine-residue acetyltransferase] S-acetyldihydrolipoyllysine (R02569, EC 2.3.1.12). Catalysed by pyruvate dehydrogenase E2 component (dihydrolipoyllysine-residue acetyltransferase): aceF (OOT43_13555).
- Alternative to steps 1-3: Pyruvate <=> Acetyl-CoA. Pyruvate + CoA + NAD+ <=> Acetyl-CoA + CO2 + NADH + H+ (R00209, EC 1.2.1.104). Catalysed by pyruvate dehydrogenase E1 component: aceE; dihydrolipoyl dehydrogenase: lpdA; pyruvate dehydrogenase E2 component (dihydrolipoyllysine-residue acetyltransferase): aceF. Alternatively: 2 Reduced ferredoxin + Acetyl-CoA + CO2 + 2 H+ <=> 2 Oxidized ferredoxin + Pyruvate + CoA (R01196, EC 1.2.7.1). Catalysed by pyruvate-ferredoxin/flavodoxin oxidoreductase: nifJ (OOT43_07000). Alternatively: Pyruvate + CoA + Oxidized flavodoxin <=> Acetyl-CoA + CO2 + Reduced flavodoxin (R10866, EC 1.2.8.1). Catalysed by pyruvate-ferredoxin/flavodoxin oxidoreductase: nifJ.
4. Enzyme N6-(dihydrolipoyl)lysine <=> Enzyme N6-(lipoyl)lysine. Reaction R07618 (lpdA), as in step 6 of reaction sequence 9.

## Reaction sequence 36
1. D-Glucose 1-phosphate <=> dTDP-glucose. dTTP + D-Glucose 1-phosphate <=> Diphosphate + dTDP-glucose (R02328, EC 2.7.7.24). Catalysed by glucose-1-phosphate thymidylyltransferase: rfbA (OOT43_03515).
2. dTDP-glucose <=> dTDP-4-oxo-6-deoxy-D-glucose. dTDP-glucose <=> dTDP-4-oxo-6-deoxy-D-glucose + H2O (R06513, EC 4.2.1.46). Catalysed by dTDP-glucose 4,6-dehydratase: rfbB (OOT43_03520).
3. dTDP-4-oxo-6-deoxy-D-glucose <=> dTDP-4-dehydro-beta-L-rhamnose (R06514, EC 5.1.3.13). Catalysed by dTDP-4-dehydrorhamnose 3,5-epimerase: rfbC (OOT43_03510), OOT43_18715.
4. dTDP-4-dehydro-beta-L-rhamnose <=> dTDP-L-rhamnose. dTDP-L-rhamnose + NADP+ <=> dTDP-4-dehydro-beta-L-rhamnose + NADPH + H+ (R02777, EC 1.1.1.133). Catalysed by dTDP-4-dehydrorhamnose reductase: rfbD (OOT43_03505).

## Reaction sequence 37 (genes listed for only part of it)
1. D-Glucose 1-phosphate <=> UDP-glucose. UTP + D-Glucose 1-phosphate <=> Diphosphate + UDP-glucose (R00289, EC 2.7.7.9). Catalysed by UTP--glucose-1-phosphate uridylyltransferase: galU (OOT43_03885), galU (OOT43_19600).
2. UDP-glucose <=> Amylose. Reaction R00292. No gene is listed for this step.
3. From the substrate of step 1: D-Glucose 1-phosphate <=> ADP-glucose. ATP + D-Glucose 1-phosphate <=> Diphosphate + ADP-glucose (R00948, EC 2.7.7.27). Catalysed by glucose-1-phosphate adenylyltransferase: glgC (OOT43_01585).
4. ADP-glucose <=> Amylose. ADP-glucose + Amylose <=> ADP + Amylose (R02421, EC 2.4.1.21). Catalysed by starch synthase: glgA (OOT43_01575), glgA (OOT43_15800).
5. Amylose <=> Starch (R02110, EC 2.4.1.18). Catalysed by 1,4-alpha-glucan branching enzyme: glgB (OOT43_01580).

## Reaction sequence 38
1. Octanoyl-[acp] <=> [Lipoyl-carrier protein E2]-N6-octanoyl-L-lysine. Octanoyl-[acp] + Lipoyl-carrier protein E2 <=> [Lipoyl-carrier protein E2]-N6-octanoyl-L-lysine + Acyl-carrier protein (R12427, EC 2.3.1.181). Catalysed by lipoyl(octanoyl) transferase: lipB (OOT43_12235).
2. [Lipoyl-carrier protein E2]-N6-octanoyl-L-lysine <=> Enzyme N6-(dihydrolipoyl)lysine. [Lipoyl-carrier protein E2]-N6-octanoyl-L-lysine + [Fe-S] cluster scaffold protein carrying a [4Fe-4S]2+ cluster + 2 S-Adenosyl-L-methionine + 2 Reduced [2Fe-2S] ferredoxin + 8 H+ <=> Enzyme N6-(dihydrolipoyl)lysine + [Fe-S] cluster scaffold protein + 2 Hydrogen sulfide + 4 Fe2+ + 2 L-Methionine + 2 5'-Deoxyadenosine + 2 Oxidized [2Fe-2S] ferredoxin (R12423, EC 2.8.1.8). Catalysed by lipoyl synthase: lipA (OOT43_12230).
3. From the substrate of step 1: Octanoyl-[acp] <=> [Glycine cleavage system H]-N6-octanoyl-L-lysine. Octanoyl-[acp] + Glycine cleavage system H <=> [Glycine cleavage system H]-N6-octanoyl-L-lysine + Acyl-carrier protein (R12428, EC 2.3.1.181). Catalysed by lipoyl(octanoyl) transferase: lipB.
4. [Glycine cleavage system H]-N6-octanoyl-L-lysine <=> Dihydrolipoylprotein. [Glycine cleavage system H]-N6-octanoyl-L-lysine + [Fe-S] cluster scaffold protein carrying a [4Fe-4S]2+ cluster + 2 S-Adenosyl-L-methionine + 2 Reduced [2Fe-2S] ferredoxin + 8 H+ <=> Dihydrolipoylprotein + [Fe-S] cluster scaffold protein + 2 Hydrogen sulfide + 4 Fe2+ + 2 L-Methionine + 2 5'-Deoxyadenosine + 2 Oxidized [2Fe-2S] ferredoxin (R12424, EC 2.8.1.8). Catalysed by lipoyl synthase: lipA.

## Reaction sequence 39
1. 3-Phospho-D-glycerate <=> 3-Phosphonooxypyruvate. 3-Phospho-D-glycerate + NAD+ <=> 3-Phosphonooxypyruvate + NADH + H+ (R01513, EC 1.1.1.95). Catalysed by D-3-phosphoglycerate dehydrogenase / 2-oxoglutarate reductase: OOT43_01925.
2. 3-Phosphonooxypyruvate <=> O-Phospho-L-serine. O-Phospho-L-serine + 2-Oxoglutarate <=> 3-Phosphonooxypyruvate + L-Glutamate (R04173, EC 2.6.1.52). Catalysed by phosphoserine aminotransferase: serC (OOT43_01920).
3. O-Phospho-L-serine <=> L-Serine. O-Phospho-L-serine + H2O <=> L-Serine + Orthophosphate (R00582, EC 3.1.3.3). Catalysed by phosphoserine phosphatase: serB (OOT43_03600).

## Reaction sequence 40
1. L-Glutamate <=> L-Glutamyl 5-phosphate. ATP + L-Glutamate <=> ADP + L-Glutamyl 5-phosphate (R00239, EC 2.7.2.11). Catalysed by glutamate 5-kinase: proB (OOT43_17430).
2. L-Glutamyl 5-phosphate <=> L-Glutamate 5-semialdehyde. L-Glutamate 5-semialdehyde + Orthophosphate + NADP+ <=> L-Glutamyl 5-phosphate + NADPH + H+ (R03313, EC 1.2.1.41). Catalysed by glutamate-5-semialdehyde dehydrogenase: OOT43_04960.
3. L-Glutamate 5-semialdehyde <=> (S)-1-Pyrroline-5-carboxylate. L-Glutamate 5-semialdehyde <=> (S)-1-Pyrroline-5-carboxylate + H2O (R03314). Non-enzymatic.
4. (S)-1-Pyrroline-5-carboxylate <=> L-Proline. L-Proline + NADP+ <=> (S)-1-Pyrroline-5-carboxylate + NADPH + H+ (R01251, EC 1.5.1.2). Catalysed by pyrroline-5-carboxylate reductase: proC (OOT43_01255).

## Reaction sequence 41
1. Nitrate <=> Nitrite. Nitrite + Acceptor + H2O <=> Nitrate + Reduced acceptor (R00798, EC 1.7.99.-). Catalysed by assimilatory nitrate reductase catalytic subunit: OOT43_16360.
2. Nitrite <=> Ammonia. Ammonia + 3 NAD+ + 2 H2O <=> Nitrite + 3 NADH + 3 H+ (R00787, EC 1.7.1.4). Catalysed by nitrite reductase [NAD(P)H] small subunit: nirD (OOT43_16365); nitrite reductase [NAD(P)H] large subunit: nirB (OOT43_16370). Alternatively: Ammonia + 3 NADP+ + 2 H2O <=> Nitrite + 3 NADPH + 3 H+ (R00789, EC 1.7.1.4). Catalysed by nitrite reductase [NAD(P)H] small subunit: nirD; nitrite reductase [NAD(P)H] large subunit: nirB.

## Reaction sequence 42
1. Methane <=> Methanol. Methane + Oxygen + NADH + H+ <=> Methanol + NAD+ + H2O (R01142, EC 1.14.13.25). Catalysed by methane monooxygenase component A alpha chain: OOT43_19095; methane monooxygenase component A beta chain: OOT43_19100; methane monooxygenase component A gamma chain: OOT43_19110; methane monooxygenase regulatory protein B: OOT43_19105; methane monooxygenase component C: OOT43_19120; methane monooxygenase component D: mmoD (OOT43_19115). Alternatively: Methane + Hydroquinone + Oxygen <=> Methanol + Quinone + H2O (R09518, EC 1.14.18.3). Catalysed by methane monooxygenase subunit A: OOT43_00490, OOT43_14055; methane/ammonia monooxygenase subunit B: OOT43_00495; methane/ammonia monooxygenase subunit C: OOT43_00485, OOT43_14050, OOT43_14320.
2. Methanol <=> Formaldehyde. Methanol + 2 Ferricytochrome cL <=> Formaldehyde + 2 Ferrocytochrome cL + 2 H+ (R01146, EC 1.1.2.10, 1.1.2.7). Catalysed by methanol dehydrogenase (cytochrome c) subunit 1: OOT43_06930; methanol dehydrogenase (cytochrome c) subunit 2: OOT43_06915; lanthanide-dependent methanol dehydrogenase: OOT43_14340.

## Reaction sequence 43
1. Phosphatidylethanolamine <=> Phosphatidyl-N-methylethanolamine. S-Adenosyl-L-methionine + Phosphatidylethanolamine <=> S-Adenosyl-L-homocysteine + Phosphatidyl-N-methylethanolamine (R02056, EC 2.1.1.17). Catalysed by phosphatidylethanolamine/phosphatidyl-N-methylethanolamine N-methyltransferase: OOT43_12995.
2. Phosphatidyl-N-methylethanolamine <=> Phosphatidyl-N-dimethylethanolamine. S-Adenosyl-L-methionine + Phosphatidyl-N-methylethanolamine <=> S-Adenosyl-L-homocysteine + Phosphatidyl-N-dimethylethanolamine (R03424, EC 2.1.1.71). Catalysed by phosphatidylethanolamine/phosphatidyl-N-methylethanolamine N-methyltransferase: OOT43_12995.
3. Phosphatidyl-N-dimethylethanolamine <=> Phosphatidylcholine. S-Adenosyl-L-methionine + Phosphatidyl-N-dimethylethanolamine <=> S-Adenosyl-L-homocysteine + Phosphatidylcholine (R01320, EC 2.1.1.71). Catalysed by phosphatidylethanolamine/phosphatidyl-N-methylethanolamine N-methyltransferase: OOT43_12995.

## Reaction sequence 44
1. Phosphatidate <=> CDP-diacylglycerol. CTP + Phosphatidate <=> Diphosphate + CDP-diacylglycerol (R01799, EC 2.7.7.41). Catalysed by phosphatidate cytidylyltransferase: OOT43_03020, OOT43_08465.
2. CDP-diacylglycerol <=> Phosphatidylserine. CDP-diacylglycerol + L-Serine <=> CMP + Phosphatidylserine (R01800, EC 2.7.8.8). Catalysed by CDP-diacylglycerol---serine O-phosphatidyltransferase: pssA (OOT43_17280), pssA (OOT43_17715).
3. Phosphatidylserine <=> Phosphatidylethanolamine. Phosphatidylserine <=> Phosphatidylethanolamine + CO2 (R02055, EC 4.1.1.65). Catalysed by phosphatidylserine decarboxylase: asd (OOT43_01970).

## Reaction sequence 45
1. Carbamoyl phosphate + L-Ornithine <=> L-Citrulline. Carbamoyl phosphate + L-Ornithine <=> Orthophosphate + L-Citrulline (R01398, EC 2.1.3.3). Catalysed by ornithine carbamoyltransferase: argF (OOT43_20225).
2. L-Citrulline + L-Aspartate <=> N-(L-Arginino)succinate. ATP + L-Citrulline + L-Aspartate <=> AMP + Diphosphate + N-(L-Arginino)succinate (R01954, EC 6.3.4.5). Catalysed by argininosuccinate synthase: OOT43_18405.
3. N-(L-Arginino)succinate <=> L-Arginine + Fumarate. N-(L-Arginino)succinate <=> Fumarate + L-Arginine (R01086, EC 4.3.2.1). Catalysed by argininosuccinate lyase: argH (OOT43_03745).

## Reaction sequence 46
1. D-Fructose 6-phosphate <=> D-Mannose 6-phosphate. D-Mannose 6-phosphate <=> D-Fructose 6-phosphate (R00772, EC 5.3.1.8). Catalysed by mannose-1-phosphate guanylyltransferase / mannose-6-phosphate isomerase: OOT43_05775.
2. D-Mannose 6-phosphate <=> D-Mannose 1-phosphate (R01818, EC 5.4.2.8). Catalysed by phosphomannomutase / phosphoglucomutase: OOT43_10500.
3. D-Mannose 1-phosphate <=> GDP-mannose. GTP + D-Mannose 1-phosphate <=> Diphosphate + GDP-mannose (R00885, EC 2.7.7.13). Catalysed by mannose-1-phosphate guanylyltransferase / mannose-6-phosphate isomerase: OOT43_05775.

## Reaction sequence 47
1. GDP-mannose <=> GDP-4-dehydro-6-deoxy-D-mannose. GDP-mannose <=> GDP-4-dehydro-6-deoxy-D-mannose + H2O (R00888, EC 4.2.1.47). Catalysed by GDPmannose 4,6-dehydratase: gmd (OOT43_18875).
2. GDP-4-dehydro-6-deoxy-D-mannose <=> GDP-6-deoxy-D-talose. GDP-6-deoxy-D-talose + NAD+ <=> GDP-4-dehydro-6-deoxy-D-mannose + NADH + H+ (R03396, EC 1.1.1.135). Catalysed by GDP-6-deoxy-D-talose 4-dehydrogenase: OOT43_18880. Alternatively: GDP-6-deoxy-D-talose + NADP+ <=> GDP-4-dehydro-6-deoxy-D-mannose + NADPH + H+ (R03398, EC 1.1.1.135). Catalysed by GDP-6-deoxy-D-talose 4-dehydrogenase: OOT43_18880.

## Reaction sequence 48
1. L-Serine <=> O-Acetyl-L-serine. L-Serine + Acetyl-CoA <=> O-Acetyl-L-serine + CoA (R00586, EC 2.3.1.30). Catalysed by serine O-acetyltransferase: OOT43_01840, cysE (OOT43_04640), cysE (OOT43_15775), OOT43_18995.
2. O-Acetyl-L-serine + Hydrogen sulfide <=> L-Cysteine. O-Acetyl-L-serine + Hydrogen sulfide <=> L-Cysteine + Acetate (R00897, EC 2.5.1.47). Catalysed by cysteine synthase: cysK (OOT43_18025), cysK (OOT43_18990).

## Reaction sequence 49
1. L-Glutamate <=> gamma-L-Glutamyl-L-cysteine. ATP + L-Glutamate + L-Cysteine <=> ADP + Orthophosphate + gamma-L-Glutamyl-L-cysteine (R00894, EC 6.3.2.2). Catalysed by glutamate---cysteine ligase: gshA (OOT43_08020).
2. gamma-L-Glutamyl-L-cysteine <=> Glutathione. ATP + gamma-L-Glutamyl-L-cysteine + Glycine <=> ADP + Orthophosphate + Glutathione (R00497, EC 6.3.2.3). Catalysed by glutathione synthase: gshB (OOT43_16975).

## Reaction sequence 50
1. Acetyl-CoA <=> Acetyl phosphate. Acetyl-CoA + Orthophosphate <=> CoA + Acetyl phosphate (R00230, EC 2.3.1.8). Catalysed by phosphate acetyltransferase: pta (OOT43_01335).
2. Acetyl phosphate <=> Acetate. ATP + Acetate <=> ADP + Acetyl phosphate (R00315, EC 2.7.2.1). Catalysed by acetate kinase: OOT43_03175.

## Reaction sequence 51
1. L-Proline <=> (S)-1-Pyrroline-5-carboxylate. L-Proline + Quinone <=> (S)-1-Pyrroline-5-carboxylate + Hydroquinone (R01253, EC 1.5.5.2). Catalysed by RHH-type transcriptional regulator, proline utilization regulon repressor / proline dehydrogenase / delta 1-pyrroline-5-carboxylate dehydrogenase: OOT43_14595.
2. (S)-1-Pyrroline-5-carboxylate <=> L-Glutamate 5-semialdehyde. L-Glutamate 5-semialdehyde <=> (S)-1-Pyrroline-5-carboxylate + H2O (R03314). Non-enzymatic.
3. L-Glutamate 5-semialdehyde <=> L-Glutamate. L-Glutamate 5-semialdehyde + NADP+ + H2O <=> L-Glutamate + NADPH + H+ (R13148, EC 1.2.1.88). Catalysed by RHH-type transcriptional regulator, proline utilization regulon repressor / proline dehydrogenase / delta 1-pyrroline-5-carboxylate dehydrogenase: OOT43_14595.

## Reaction sequence 52
1. UDP-glucose <=> UDP-glucuronate. UDP-glucose + H2O + 2 NAD+ <=> UDP-glucuronate + 2 NADH + 2 H+ (R00286, EC 1.1.1.22). Catalysed by UDPglucose 6-dehydrogenase: OOT43_08145.
2. UDP-glucuronate <=> UDP-D-galacturonate (R01385, EC 5.1.3.6). Catalysed by UDP-glucuronate 4-epimerase: OOT43_07940.

## Reaction sequence 53 (genes listed for only part of it)
1. CO2 + D-Ribulose 1,5-bisphosphate <=> 3-Phospho-D-glycerate. D-Ribulose 1,5-bisphosphate + CO2 + H2O <=> 2 3-Phospho-D-glycerate (R00024, EC 4.1.1.39). Catalysed by ribulose-bisphosphate carboxylase large chain: OOT43_14670; ribulose-bisphosphate carboxylase small chain: OOT43_14665.
2. 3-Phospho-D-glycerate <=> 3-Phospho-D-glyceroyl phosphate. Reaction R01512 (OOT43_05720), as in step 7 of reaction sequence 8.
3. 3-Phospho-D-glyceroyl phosphate <=> D-Glyceraldehyde 3-phosphate. Reaction R01061 (gap), as in step 6 of reaction sequence 8.
4. D-Glyceraldehyde 3-phosphate <=> Glycerone phosphate. Reaction R01015 (tpiA), as in step 5 of reaction sequence 8.
5. D-Glyceraldehyde 3-phosphate + Glycerone phosphate <=> D-Fructose 1,6-bisphosphate. Reaction R01068 (fba), as in step 4 of reaction sequence 8.
6. D-Fructose 1,6-bisphosphate <=> D-Fructose 6-phosphate. Reaction R00762. No gene is listed for this step.
7. D-Fructose 6-phosphate + D-Glyceraldehyde 3-phosphate <=> D-Erythrose 4-phosphate + D-Xylulose 5-phosphate. Reaction R01067 (tkt), as in step 8 of reaction sequence 3.
8. D-Erythrose 4-phosphate + Glycerone phosphate <=> Sedoheptulose 1,7-bisphosphate. Sedoheptulose 1,7-bisphosphate <=> Glycerone phosphate + D-Erythrose 4-phosphate (R01829, EC 4.1.2.13). Catalysed by fructose-bisphosphate aldolase, class II: fba.
9. From the product of step 7: D-Erythrose 4-phosphate + D-Fructose 6-phosphate <=> Sedoheptulose 7-phosphate + D-Glyceraldehyde 3-phosphate. Reaction R08575 (OOT43_13095), as in step 7 of reaction sequence 3.
10. From the product of step 8: Sedoheptulose 1,7-bisphosphate <=> Sedoheptulose 7-phosphate. Reaction R01845. No gene is listed for this step.
11. Sedoheptulose 7-phosphate + D-Glyceraldehyde 3-phosphate <=> D-Ribose 5-phosphate + D-Xylulose 5-phosphate. Reaction R01641 (tkt), as in step 6 of reaction sequence 3.
12. D-Ribose 5-phosphate <=> D-Ribulose 5-phosphate. Reaction R01056 (rpiA, rpiB), as in step 5 of reaction sequence 3.
13. From the product of step 11: D-Xylulose 5-phosphate <=> D-Ribulose 5-phosphate. Reaction R01529 (rpe), as in step 4 of reaction sequence 3.
14. D-Ribulose 5-phosphate <=> D-Ribulose 1,5-bisphosphate. ATP + D-Ribulose 5-phosphate <=> ADP + D-Ribulose 1,5-bisphosphate (R01523, EC 2.7.1.19). Catalysed by phosphoribulokinase: OOT43_13065.

## Reaction sequence 54 (genes listed for only part of it)
1. L-Methionine <=> S-Adenosyl-L-methionine. Orthophosphate + Diphosphate + S-Adenosyl-L-methionine <=> ATP + L-Methionine + H2O (R00177, EC 2.5.1.6). Catalysed by S-adenosylmethionine synthetase: metK (OOT43_09745), metK (OOT43_11765).
2. S-Adenosyl-L-methionine <=> S-Adenosylmethioninamine. S-Adenosyl-L-methionine + H+ <=> S-Adenosylmethioninamine + CO2 (R00178, EC 4.1.1.50). Catalysed by S-adenosylmethionine decarboxylase: speD (OOT43_04325).
3. S-Adenosylmethioninamine <=> 5'-Methylthioadenosine. S-Adenosylmethioninamine + Putrescine <=> 5'-Methylthioadenosine + Spermidine (R01920, EC 2.5.1.16). Catalysed by spermidine synthase: speE (OOT43_05845), OOT43_18090.
4. 5'-Methylthioadenosine <=> 5-Methylthio-D-ribose. 5'-Methylthioadenosine + H2O <=> Adenine + 5-Methylthio-D-ribose (R01401, EC 3.2.2.9). Catalysed by adenosylhomocysteine nucleosidase: OOT43_06750.
5. 5-Methylthio-D-ribose <=> S-Methyl-5-thio-D-ribose 1-phosphate. Reaction R04143. No gene is listed for this step.
- Alternative to steps 4-5: 5'-Methylthioadenosine <=> S-Methyl-5-thio-D-ribose 1-phosphate. 5'-Methylthioadenosine + Orthophosphate <=> Adenine + S-Methyl-5-thio-D-ribose 1-phosphate (R01402, EC 2.4.2.28). Catalysed by purine-nucleoside/S-methyl-5'-thioadenosine phosphorylase / adenosine deaminase: pgeF (OOT43_17655).
6. S-Methyl-5-thio-D-ribose 1-phosphate <=> S-Methyl-5-thio-D-ribulose 1-phosphate (R04420, EC 5.3.1.23). Catalysed by methylthioribose-1-phosphate isomerase: mtnA (OOT43_05485).
7. S-Methyl-5-thio-D-ribulose 1-phosphate <=> 2,3-Diketo-5-methylthiopentyl-1-phosphate. S-Methyl-5-thio-D-ribulose 1-phosphate <=> 2,3-Diketo-5-methylthiopentyl-1-phosphate + H2O (R07392, EC 4.2.1.109). Catalysed by methylthioribulose-1-phosphate dehydratase: OOT43_06810.
8. 2,3-Diketo-5-methylthiopentyl-1-phosphate <=> 2-Hydroxy-3-keto-5-methylthiopentenyl-1-phosphate. Reaction R07393. No gene is listed for this step.
9. 2-Hydroxy-3-keto-5-methylthiopentenyl-1-phosphate <=> 1,2-Dihydroxy-5-(methylthio)pent-1-en-3-one. Reaction R07394. No gene is listed for this step.
- Alternative to steps 8-9: 2,3-Diketo-5-methylthiopentyl-1-phosphate <=> 1,2-Dihydroxy-5-(methylthio)pent-1-en-3-one. 2,3-Diketo-5-methylthiopentyl-1-phosphate + H2O <=> 1,2-Dihydroxy-5-(methylthio)pent-1-en-3-one + Orthophosphate (R07395, EC 3.1.3.77). Catalysed by enolase-phosphatase E1: mtnC (OOT43_06820).
10. 1,2-Dihydroxy-5-(methylthio)pent-1-en-3-one <=> 4-Methylthio-2-oxobutanoic acid. 1,2-Dihydroxy-5-(methylthio)pent-1-en-3-one + Oxygen <=> 4-Methylthio-2-oxobutanoic acid + Formate (R07364, EC 1.13.11.54). Catalysed by 1,2-dihydroxy-3-keto-5-methylthiopentene dioxygenase: OOT43_06815.
11. 4-Methylthio-2-oxobutanoic acid => L-Methionine. Reaction R07396 or R12507. No gene is listed for this step.

## Reaction sequence 55 (genes listed for only part of it)
1. D-Ribulose 1,5-bisphosphate <=> 2-Phosphoglycolate + 3-Phospho-D-glycerate. D-Ribulose 1,5-bisphosphate + Oxygen <=> 3-Phospho-D-glycerate + 2-Phosphoglycolate (R03140, EC 4.1.1.39). Catalysed by ribulose-bisphosphate carboxylase large chain: OOT43_14670; ribulose-bisphosphate carboxylase small chain: OOT43_14665.
2. 2-Phosphoglycolate <=> Glycolate. 2-Phosphoglycolate + H2O <=> Glycolate + Orthophosphate (R01334, EC 3.1.3.18). Catalysed by phosphoglycolate phosphatase: OOT43_15955.
3. Glycolate + Oxygen <=> Glyoxylate + Hydrogen peroxide (R00475, EC 1.1.3.15). Catalysed by glycolate dehydrogenase FAD-linked subunit: OOT43_01430; glycolate dehydrogenase FAD-binding subunit: glcE (OOT43_01435); glycolate dehydrogenase iron-sulfur subunit: glcF (OOT43_01440), OOT43_04320.
4. Hydrogen peroxide => Oxygen. Reaction R00009. No gene is listed for this step.
5. From the product of step 3: Glyoxylate + L-Glutamate <=> 2-Oxoglutarate + Glycine. Glycine + 2-Oxoglutarate <=> Glyoxylate + L-Glutamate (R00372, EC 2.6.1.44, 2.6.1.-). Catalysed by alanine-glyoxylate transaminase / serine-glyoxylate transaminase / serine-pyruvate transaminase: OOT43_01985; 2-aminoadipate transaminase: OOT43_13530, OOT43_13695.
- Alternative to step 5: Glyoxylate <=> Glycine. L-Alanine + Glyoxylate <=> Pyruvate + Glycine (R00369, EC 2.6.1.44, 2.6.1.-). Catalysed by alanine-glyoxylate transaminase / serine-glyoxylate transaminase / serine-pyruvate transaminase: OOT43_01985; 2-aminoadipate transaminase: OOT43_13530, OOT43_13695.
6. Glycine <=> L-Serine. Reaction R00945 (OOT43_02315), as in step 1 of reaction sequence 29.
7. L-Serine + Glyoxylate <=> Hydroxypyruvate + Glycine (R00588, EC 2.6.1.45). Catalysed by alanine-glyoxylate transaminase / serine-glyoxylate transaminase / serine-pyruvate transaminase: OOT43_01985.
8. Hydroxypyruvate <=> D-Glycerate. Reaction R01388 or R01392. No gene is listed for this step.
9. D-Glycerate <=> 3-Phospho-D-glycerate. ATP + D-Glycerate <=> ADP + 3-Phospho-D-glycerate (R01514, EC 2.7.1.31). Catalysed by D-glycerate 3-kinase: OOT43_01975.
10. From the product of step 7: Glycine <=> Ammonia. Glycine + Tetrahydrofolate + NAD+ <=> 5,10-Methylenetetrahydrofolate + Ammonia + CO2 + NADH + H+ (R01221, EC 1.4.1.27). Catalysed by glycine cleavage system P protein (glycine dehydrogenase) subunit 1: gcvPA (OOT43_14575); dihydrolipoyl dehydrogenase: lpdA; glycine cleavage system T protein (aminomethyltransferase): gcvT (OOT43_14580); glycine cleavage system H protein: gcvH (OOT43_12545).

## Reaction sequence 56 (genes listed for only part of it)
1. GTP <=> 2,5-Diamino-6-(5-phospho-D-ribosylamino)pyrimidin-4(3H)-one. GTP + 4 H2O <=> Formate + 2,5-Diamino-6-(5-phospho-D-ribosylamino)pyrimidin-4(3H)-one + 2 Orthophosphate (R00425, EC 3.5.4.25). Catalysed by 3,4-dihydroxy 2-butanone 4-phosphate synthase / GTP cyclohydrolase II: ribBA (OOT43_02295), OOT43_02625, OOT43_17175.
2. 2,5-Diamino-6-(5-phospho-D-ribosylamino)pyrimidin-4(3H)-one <=> 5-Amino-6-(5'-phosphoribosylamino)uracil. 2,5-Diamino-6-(5-phospho-D-ribosylamino)pyrimidin-4(3H)-one + H2O <=> 5-Amino-6-(5'-phosphoribosylamino)uracil + Ammonia (R03459, EC 3.5.4.26). Catalysed by diaminohydroxyphosphoribosylaminopyrimidine deaminase / 5-amino-6-(5-phosphoribosylamino)uracil reductase: ribD (OOT43_02305).
3. 5-Amino-6-(5'-phosphoribosylamino)uracil <=> 5-Amino-6-(5'-phospho-D-ribitylamino)uracil. 5-Amino-6-(5'-phospho-D-ribitylamino)uracil + NADP+ <=> 5-Amino-6-(5'-phosphoribosylamino)uracil + NADPH + H+ (R03458, EC 1.1.1.193). Catalysed by diaminohydroxyphosphoribosylaminopyrimidine deaminase / 5-amino-6-(5-phosphoribosylamino)uracil reductase: ribD.
4. 5-Amino-6-(5'-phospho-D-ribitylamino)uracil <=> 5-Amino-6-(1-D-ribitylamino)uracil. Reaction R07280. No gene is listed for this step.
5. New starting compound: D-Ribulose 5-phosphate <=> L-3,4-Dihydroxybutan-2-one 4-phosphate. D-Ribulose 5-phosphate <=> L-3,4-Dihydroxybutan-2-one 4-phosphate + Formate (R07281, EC 4.1.99.12). Catalysed by 3,4-dihydroxy 2-butanone 4-phosphate synthase / GTP cyclohydrolase II: ribBA, OOT43_02625, OOT43_17175.
6. 5-Amino-6-(1-D-ribitylamino)uracil + L-3,4-Dihydroxybutan-2-one 4-phosphate <=> 6,7-Dimethyl-8-(D-ribityl)lumazine. 5-Amino-6-(1-D-ribitylamino)uracil + L-3,4-Dihydroxybutan-2-one 4-phosphate <=> 6,7-Dimethyl-8-(D-ribityl)lumazine + 2 H2O + Orthophosphate (R04457, EC 2.5.1.78). Catalysed by 6,7-dimethyl-8-ribityllumazine synthase: ribE (OOT43_02290).
7. 6,7-Dimethyl-8-(D-ribityl)lumazine <=> Riboflavin. 2 6,7-Dimethyl-8-(D-ribityl)lumazine <=> Riboflavin + 5-Amino-6-(1-D-ribitylamino)uracil (R00066, EC 2.5.1.9). Catalysed by riboflavin synthase: OOT43_02300, OOT43_04885.
8. Riboflavin <=> FMN. ATP + Riboflavin <=> ADP + FMN (R00549, EC 2.7.1.26). Catalysed by riboflavin kinase / FMN adenylyltransferase: ribF (OOT43_17415).
9. FMN <=> FAD. ATP + FMN <=> Diphosphate + FAD (R00161, EC 2.7.7.2). Catalysed by riboflavin kinase / FMN adenylyltransferase: ribF.

This pathway is Metabolic pathways - Methylococcus mesophilus.
KEGG pathway mmeo01100
